A KEGG organism pathway
Organism: Cardinium endosymbiont cEper1 of Encarsia pergandiella (Prokaryotes > Bacteria > Bacteroidota > Cardinium)
Genes are placed on KEGG's reference pathway by orthology. The organism may not use every step.

Reaction sequence 1:
(1) ADP => dADP. dADP + Thioredoxin disulfide + H2O <=> Thioredoxin + ADP (R02017, EC 1.17.4.1). Catalysed by ribonucleoside-diphosphate reductase alpha chain: RNR1 (CAHE_0360); ribonucleoside-diphosphate reductase beta chain: Rrm2 (CAHE_0359).
(2) dADP <=> dATP. ATP + dADP <=> ADP + dATP (R01137, EC 2.7.4.6). Catalysed by nucleoside-diphosphate kinase: ndk (CAHE_0317).
(3) New starting compound: GDP => dGDP. dGDP + Thioredoxin disulfide + H2O <=> GDP + Thioredoxin (R02019, EC 1.17.4.1). Catalysed by ribonucleoside-diphosphate reductase alpha chain: RNR1; ribonucleoside-diphosphate reductase beta chain: Rrm2.
(4) dGDP <=> dGTP. ATP + dGDP <=> ADP + dGTP (R01857, EC 2.7.4.6). Catalysed by nucleoside-diphosphate kinase: ndk.
(5) New starting compound: CDP => dCDP. dCDP + Thioredoxin disulfide + H2O <=> Thioredoxin + CDP (R02024, EC 1.17.4.1). Catalysed by ribonucleoside-diphosphate reductase alpha chain: RNR1; ribonucleoside-diphosphate reductase beta chain: Rrm2.
(6) dCDP <=> dCTP. ATP + dCDP <=> ADP + dCTP (R02326, EC 2.7.4.6). Catalysed by nucleoside-diphosphate kinase: ndk.
(7) New starting compound: UDP <=> dUDP. dUDP + Thioredoxin disulfide + H2O <=> Thioredoxin + UDP (R02018, EC 1.17.4.1). Catalysed by ribonucleoside-diphosphate reductase alpha chain: RNR1; ribonucleoside-diphosphate reductase beta chain: Rrm2.
(8) dUDP <=> dUTP. ATP + dUDP <=> ADP + dUTP (R02331, EC 2.7.4.6). Catalysed by nucleoside-diphosphate kinase: ndk.

Reaction sequence 2:
(1) UDP <=> dUDP. Reaction R02018 (RNR1, Rrm2), as in step 7 of reaction sequence 1.
(2) dUDP <=> dUTP. Reaction R02331 (ndk), as in step 8 of reaction sequence 1.
(3) dUTP => dUMP. dUTP + H2O <=> dUMP + Diphosphate (R02100, EC 3.6.1.23). Catalysed by dUTP diphosphatase: dut (CAHE_0484).
(4) dUMP => dTMP. dUMP + 5,10-Methylenetetrahydrofolate <=> Dihydrofolate + dTMP (R02101, EC 2.1.1.45). Catalysed by thymidylate synthase: thyA2 (CAHE_0321).
(5) dTMP => dTDP. ATP + dTMP <=> ADP + dTDP (R02094, EC 2.7.4.9). Catalysed by dTMP kinase: tmk (CAHE_0211).
(6) dTDP <=> dTTP. ATP + dTDP <=> ADP + dTTP (R02093, EC 2.7.4.6). Catalysed by nucleoside-diphosphate kinase: ndk.

Reaction sequence 3 (genes listed for only part of it):
(1) IMP => N6-(1,2-Dicarboxyethyl)-AMP. Reaction R01135. No gene is listed for this step.
(2) N6-(1,2-Dicarboxyethyl)-AMP => AMP. Reaction R01083. No gene is listed for this step.
(3) AMP <=> ADP. ATP + AMP <=> 2 ADP (R00127, EC 2.7.4.3). Catalysed by adenylate kinase: adk (CAHE_0281).
(4) ADP <=> ATP. ATP + NDP <=> ADP + Nucleoside triphosphate (R00331, EC 2.7.4.6). Catalysed by nucleoside-diphosphate kinase: ndk.

Further reactions:
GDP <=> GTP. ATP + GDP <=> ADP + GTP (R00330, EC 2.7.4.6). Catalysed by nucleoside-diphosphate kinase: ndk.
UDP <=> UTP. ATP + UDP <=> ADP + UTP (R00156, EC 2.7.4.6). Catalysed by nucleoside-diphosphate kinase: ndk.
CTP <=> CDP. ATP + CDP <=> ADP + CTP (R00570, EC 2.7.4.6). Catalysed by nucleoside-diphosphate kinase: ndk.
dCMP => dUMP. dCMP + H2O <=> dUMP + Ammonia (R01663, EC 3.5.4.12). Catalysed by dCMP deaminase: CAHE_0412, CAHE_0530.
dUMP => dUDP. ATP + dUMP <=> ADP + dUDP (R02098, EC 2.7.4.9). Catalysed by dTMP kinase: tmk.
XTP => Xanthosine 5'-phosphate. XTP + H2O <=> Xanthosine 5'-phosphate + Diphosphate (R02720, EC 3.6.1.66). Catalysed by XTP/dITP diphosphohydrolase: rdgB (CAHE_0230).
dIDP <=> dITP. ATP + dIDP <=> ADP + dITP (R03530, EC 2.7.4.6). Catalysed by nucleoside-diphosphate kinase: ndk.
dITP => 2'-Deoxyinosine 5'-phosphate. dITP + H2O <=> 2'-Deoxyinosine 5'-phosphate + Diphosphate (R03531, EC 3.6.1.66). Catalysed by XTP/dITP diphosphohydrolase: rdgB.
IDP <=> ITP. ATP + IDP <=> ADP + ITP (R00722, EC 2.7.4.6). Catalysed by nucleoside-diphosphate kinase: ndk.
dAMP <=> dADP. ATP + dAMP <=> ADP + dADP (R01547, EC 2.7.4.3). Catalysed by adenylate kinase: adk.

The pathway described above: Nucleotide metabolism - Cardinium endosymbiont cEper1 of Encarsia pergandiella
KEGG pathway che01232
Class: Pathway map

Modules complete in this genome:
Deoxyribonucleotide biosynthesis, ADP/GDP/CDP/UDP => dATP/dGTP/dCTP/dUTP (M00053)
Pyrimidine deoxyribonucleotide biosynthesis, UDP => dTTP (M00938)
